Fatty Acid Degradation in an organism or community that the file does not name
Subsystem of lane122s000601_bin.4.o (franciscozorrilla/soil_auxo), a genome-scale metabolic model of an organism or community that the file does not name. It holds 5 reactions and 2 genes.
The model file names no subsystems; reactions are grouped by the subsystem or pathway that their identifiers have in BiGG, VMH, KEGG or MetaCyc, so a group may be only a fragment of its pathway.

1. Acyl-CoA dehydrogenase (butanoyl-CoA), EC 1.3.1.44, 1.3.1.9, 1.3.99.2
   Crotonoyl-CoA + H+ + NADH → Butanoyl-CoA + NAD+  (cytosol)
   Genes: k141_375723_flag_0_multi_4_9713_len_10747_5

2. Acyl-CoA dehydrogenase (hexanoyl-CoA), EC 1.3.1.44
   H+ + Trans-Hex-2-enoyl-CoA + NADH ⇌ Hexanoyl-CoA (n-C6:0CoA) + NAD+  (cytosol)
   Genes: k141_375723_flag_0_multi_4_9713_len_10747_5

3. Acyl-CoA dehydrogenase (octanoyl-CoA), EC 1.3.99.3
   NAD+ + Octanoyl-CoA (n-C8:0CoA) ⇌ H+ + NADH + Trans-Oct-2-enoyl-CoA  (cytosol)
   Genes: k141_375723_flag_0_multi_4_9713_len_10747_5

4. Fatty acid  CoA ligase  tetradecanoate
   ATP + CoA + Tetradecanoate (n-C14:0) → AMP + Diphosphate + Tetradecanoyl-CoA (n-C14:0CoA)  (cytosol)
   Genes: k141_87050_flag_1_multi_5_7793_len_29755_10

5. Acyl-CoA dehydrogenase (tetradecanoyl-CoA), EC 1.3.99.3
   NAD+ + Tetradecanoyl-CoA (n-C14:0CoA) ⇌ H+ + NADH + Trans-Tetradec-2-enoyl-CoA  (cytosol)
   Genes: k141_375723_flag_0_multi_4_9713_len_10747_5